One subsystem of Path2Models BMID000000142708, a genome-scale metabolic model of Oligotropha carboxidovorans (strain ATCC 49405 / DSM 1227 / OM5): 2 reactions and 2 genes.
The model assigns no subsystems; reactions are grouped by the KEGG pathway of their KEGG reaction, so a group may be only a fragment of its pathway. Arrows are two-way because the pipeline did not curate directions.

reaction | equation | compartment | EC | gene rule | PMID
Glycocholate amidohydrolase | glycocholate + H2O <-> glycine + cholate | intracellular | 3.5.1.24 | OCA5_c10580 or MetaCyc_GJPZ_1058_MONOMER | -
Taurocholate amidohydrolase | H2O + Taurocholate <-> taurine + cholate | intracellular | 3.5.1.24 | OCA5_c10580 | -

Subsystem: Primary bile acid biosynthesis